One subsystem of Path2Models BMID000000140269, a genome-scale metabolic model of Pongo abelii: 43 reactions and 52 genes.
The model assigns no subsystems; reactions are grouped by the KEGG pathway of their KEGG reaction, so a group may be only a fragment of its pathway. Arrows are two-way because the pipeline did not curate directions.

1. UDP-glucose:NAD+ 6-oxidoreductase, EC 1.1.1.22
   H2O + UDP-D-glucose(2-) + 2 NAD(+) <=> 3 H(+) + 2 NADH(2-) + UDP-alpha-D-glucuronate(3-)  (intracellular)
   Genes: UGDH

2. NADH:ferricytochrome-b5 oxidoreductase, EC 1.6.2.2
   2 ferrocytochrome b5 + NAD(+) <=> NADH(2-) + 2 ferricytochrome b5  (intracellular)
   Genes: CYB5R3 or CYB5R2 or CYB5R1

3. CMP-N-acetylneuraminate,ferrocytochrome-b5:oxygen oxidoreductase (N-acetyl-hydroxylating), EC 1.14.18.2
   2 H(+) + 2 ferrocytochrome b5 + CMP-N-acetyl-beta-neuraminate + dioxygen <=> 2 ferricytochrome b5 + H2O + CMP-N-glycoloyl-beta-neuraminate(2-)  (intracellular)
   Genes: CMAH

4. N-acetylneuraminate,ferrocytochrome-b5:oxygen oxidoreductase (N-acetyl-hydroxylating), EC 1.14.18.2
   2 H(+) + 2 ferrocytochrome b5 + N-acetylneuraminate + dioxygen <=> 2 ferricytochrome b5 + H2O + N-glycoloylneuraminate  (intracellular)
   Genes: CMAH

5. CTP:N-glycoloylneuraminate cytidylyltransferase, EC 2.7.7.43
   H(+) + diphosphate(3-) + CMP-N-glycoloyl-beta-neuraminate(2-) <=> N-glycoloylneuraminate + CTP(3-)  (intracellular)
   Genes: CMAS

6. CTP:N-acetylneuraminate cytidylyltransferase, EC 2.7.7.43
   H(+) + diphosphate(3-) + CMP-N-acetyl-beta-neuraminate <=> N-acetylneuraminate + CTP(3-)  (intracellular)
   Genes: CMAS

7. N-Acetylneuraminate 9-phosphate phosphohydrolase, EC 3.1.3.29
   H2O + N-acetylneuraminate-9-phosphate <=> N-acetylneuraminate + phosphate  (intracellular)
   Genes: NANP

8. phosphoenolpyruvate:N-acetyl-D-mannosamine C-(1-carboxyvinyl)transferase (phosphate-hydrolysing, 2-carboxy-2-oxoethyl-forming), EC 2.5.1.56, 4.1.3.19
   H2O + N-acetyl-alpha-D-mannosamine + phosphoenolpyruvate <=> N-acetylneuraminate + phosphate  (intracellular)
   Genes: NANS

9. D-Mannitol:NAD+ 2-oxidoreductase, EC 4.1.3.3
   pyruvate + N-acetyl-alpha-D-mannosamine <=> N-acetylneuraminate  (intracellular)
   Genes: NPL

10. UDP-D-glucuronate carboxy-lyase (UDP-D-xylose-forming), EC 4.1.1.35
   H(+) + UDP-alpha-D-glucuronate(3-) <=> CO(2) + UDP-alpha-D-xylose  (intracellular)
   Genes: UXS1

11. GTP:beta-L-fucose-1-phosphate guanylyltransferase, EC 2.7.7.30
   H(+) + beta-L-fucose 1-phosphate(2-) + GTP <=> diphosphate(3-) + GDP-beta-L-fucose(2-)  (intracellular)
   Genes: FPGT

12. GDP-L-fucose:NADP+ 4-oxidoreductase (3,5-epimerizing), EC 1.1.1.271
   H(+) + GDP-4-dehydro-6-deoxy-alpha-D-mannose(2-) + NADPH <=> GDP-beta-L-fucose(2-) + NADP(+)  (intracellular)
   Genes: GFUS

13. UTP:alpha-D-glucose-1-phosphate uridylyltransferase, EC 2.7.7.9
   H(+) + diphosphate(3-) + UDP-D-glucose(2-) <=> H(+) + UTP (3-) + alpha-D-glucose 1-phosphate(2-)  (intracellular)
   Genes: UGP2

14. alpha-D-Glucose 1-phosphate 1,6-phosphomutase, EC 5.4.2.10, 5.4.2.2, 5.4.2.5, 5.4.2.6, 5.4.2.8
   alpha-D-glucose 6-phosphate(2-) <=> alpha-D-glucose 1-phosphate(2-)  (intracellular)
   Genes: PGM2 or PGM1

15. UTP:N-acetyl-alpha-D-glucosamine-1-phosphate uridylyltransferase, EC 2.7.7.23
   H(+) + diphosphate(3-) + UDP-N-acetyl-alpha-D-glucosamine(2-) <=> H(+) + UTP (3-) + N-acetyl-alpha-D-glucosamine 1-phosphate(2-)  (intracellular)
   Genes: UAP1L1 or UAP1

16. N-Acetyl-D-glucosamine 1-phosphate 1,6-phosphomutase, EC 5.4.2.3
   N-acetyl-D-glucosamine 6-phosphate <=> N-acetyl-alpha-D-glucosamine 1-phosphate(2-)  (intracellular)
   Genes: PGM3

17. GTP:alpha-D-mannose-1-phosphate guanylyltransferase, EC 2.7.7.13
   H(+) + GTP + alpha-D-mannose 1-phosphate(2-) <=> diphosphate(3-) + GDP-alpha-D-mannose  (intracellular)
   Genes: GMPPB or GMPPA

18. GDP-mannose 4,6-hydro-lyase (GDP-4-dehydro-6-deoxy-D-mannose-forming), EC 4.2.1.47
   H2O + GDP-4-dehydro-6-deoxy-alpha-D-mannose(2-) <=> GDP-alpha-D-mannose  (intracellular)
   Genes: GMDS

19. GDP:D-mannose-1-phosphate guanylyltransferase, EC 2.7.7.22
   H(+) + GDP-alpha-D-mannose + phosphate <=> H(+) + GDP(2-) + alpha-D-mannose 1-phosphate(2-)  (intracellular)
   Genes: GMPPB or GMPPA

20. D-mannose 6-phosphate 1,6-phosphomutase, EC 5.4.2.8
   alpha-D-mannose 1-phosphate(2-) <=> D-mannopyranose 6-phosphate(2-)  (intracellular)
   Genes: PMM2 or PMM1

21. ATP:D-mannose 6-phosphotransferase, EC 2.7.1.1, 2.7.1.7
   H(+) + D-mannopyranose 6-phosphate(2-) + ADP <=> D-mannopyranose + ATP  (intracellular)
   Genes: HK1 or HKDC1 or HK3 or HK2

22. Protein-N(pai)-phosphohistidine:sugar N(pai)-phosphotransferase, EC 2.7.1.69
   2 H(+) + D-mannopyranose 6-phosphate(2-) + Protein histidine <=> D-mannopyranose + Protein N(pi)-phospho-L-histidine  (intracellular)
   Genes: HK1 or HKDC1 or HK3 or HK2

23. D-mannose-6-phosphate aldose-ketose-isomerase, EC 5.3.1.8
   beta-D-fructofuranose 6-phosphate(2-) <=> D-mannopyranose 6-phosphate(2-)  (intracellular)
   Genes: MPI

24. ATP:6-deoxy-L-galactose 1-phosphotransferase, EC 2.7.1.52
   H(+) + beta-L-fucose 1-phosphate(2-) + ADP <=> ATP + L-fucose  (intracellular)
   Genes: FCSK

25. UDP-glucose 4-epimerase, EC 5.1.3.2
   UDP-D-glucose(2-) <=> UDP-alpha-D-galactose  (intracellular)
   Genes: GALE

26. ATP:D-galactose 1-phosphotransferase, EC 2.7.1.6
   H(+) + alpha-D-galactose 1-phosphate(2-) + ADP <=> ATP + D-galactopyranose  (intracellular)
   Genes: GALK2 or GALK1

27. D-Mannitol:NAD+ 2-oxidoreductase, EC 2.7.1.59
   H(+) + N-acetyl-D-glucosamine 6-phosphate + ADP <=> N-acetyl-D-glucosamine + ATP  (intracellular)
   Genes: NAGK

28. D-Mannitol:NAD+ 2-oxidoreductase, EC 5.-.-.-, 5.1.3.8
   N-acetyl-alpha-D-mannosamine <=> N-acetyl-D-glucosamine  (intracellular)
   Genes: RENBP

29. chitobiose N-acetylglucosaminohydrolase, EC 3.2.1.52
   N,N'-diacetylchitobiose + H2O <=> 2 N-acetyl-D-glucosamine  (intracellular)
   Genes: HEXB or HEXA

30. D-Mannitol:NAD+ 2-oxidoreductase, EC 3.2.1.14
   H2O + chitin <=> N-acetyl-D-glucosamine + chitin  (intracellular)
   Genes: CHI3L1 or LOC100436700 or CHI3L2 or CHIT1

31. [1,4-(N-Acetyl-beta-D-glucosaminyl)]n glycanohydrolase, EC 3.2.1.14
   H2O + chitin <=> N-acetyl-D-glucosaminide + chitin  (intracellular)
   Genes: CHI3L1 or LOC100436700 or CHI3L2 or CHIT1

32. UDP-N-acetyl-D-glucosamine 2-epimerase, EC 3.2.1.-, 3.2.1.183, 5.1.3.14
   H2O + UDP-N-acetyl-alpha-D-glucosamine(2-) <=> H(+) + UDP + N-acetyl-alpha-D-mannosamine  (intracellular)
   Genes: GNE

33. ATP:N-acyl-D-mannosamine 6-phosphotransferase, EC 2.7.1.59, 2.7.1.60
   H(+) + N-acetyl-D-mannosamine-6-phosphate + ADP <=> ATP + N-acetyl-alpha-D-mannosamine  (intracellular)
   Genes: GNE

34. phosphoenolpyruvate:N-acetyl-D-mannosamine-6-phosphate C-(1-carboxyvinyl)transferase (phosphate-hydrolysing, 2-carboxy-2-oxoethyl-forming), EC 2.5.1.56, 2.5.1.57
   N-acetyl-D-mannosamine-6-phosphate + H2O + phosphoenolpyruvate <=> N-acetylneuraminate-9-phosphate + phosphate  (intracellular)
   Genes: NANS

35. N-Acetyl-D-glucosamine-6-phosphate amidohydrolase, EC 3.5.1.25
   H2O + N-acetyl-D-glucosamine 6-phosphate <=> acetate + 2-ammonio-2-deoxy-D-glucopyranose 6-phosphate(1-)  (intracellular)
   Genes: AMDHD2

36. L-glutamine:D-fructose-6-phosphate isomerase (deaminating), EC 2.6.1.16
   L-glutamine zwitterion + beta-D-fructofuranose 6-phosphate(2-) <=> 2-ammonio-2-deoxy-D-glucopyranose 6-phosphate(1-) + L-glutamate  (intracellular)
   Genes: GFPT2 or GFPT1 or GNPDA1 or GNPDA2

37. D-glucosamine-6-phosphate aminohydrolase (ketol isomerizing), EC 3.5.99.6
   H2O + 2-ammonio-2-deoxy-D-glucopyranose 6-phosphate(1-) <=> NH4(+) + beta-D-fructofuranose 6-phosphate(2-)  (intracellular)
   Genes: GNPDA1 or GNPDA2 or GFPT2 or GFPT1

38. alpha-D-Glucose 6-phosphate ketol-isomerase, EC 5.3.1.9
   beta-D-fructofuranose 6-phosphate(2-) <=> alpha-D-glucose 6-phosphate(2-)  (intracellular)
   Genes: GPI

39. ATP:alpha-D-glucose 6-phosphotransferase, EC 2.7.1.1, 2.7.1.2
   H(+) + alpha-D-glucose 6-phosphate(2-) + ADP <=> ATP + alpha-D-glucose  (intracellular)
   Genes: GCK or HK1 or HKDC1 or HK3 or HK2 or ADPGK or G6PC1 or G6PC2

40. Polyphosphate:D-glucose 6-phosphotransferase, EC 2.7.1.63
   an oligophosphate + alpha-D-glucose <=> an oligophosphate + alpha-D-glucose 6-phosphate(2-)  (intracellular)
   Genes: HK1 or ADPGK or HKDC1 or G6PC1 or G6PC2 or HK3 or GCK or HK2

41. ATP:D-fructose 6-phosphotransferase, EC 2.7.1.1, 2.7.1.4
   H(+) + ADP + beta-D-fructofuranose 6-phosphate(2-) <=> beta-D-fructofuranose + ATP  (intracellular)
   Genes: HK1 or HKDC1 or HK3 or HK2

42. acetyl-CoA:D-glucosamine-6-phosphate N-acetyltransferase, EC 2.3.1.4
   H(+) + CoA + N-acetyl-D-glucosamine 6-phosphate <=> acetyl-CoA(4-) + 2-ammonio-2-deoxy-D-glucopyranose 6-phosphate(1-)  (intracellular)
   Genes: GNPNAT1

43. ATP:D-glucosamine 6-phosphotransferase, EC 2.7.1.1, 2.7.1.59, 2.7.1.8
   H(+) + 2-ammonio-2-deoxy-D-glucopyranose 6-phosphate(1-) + ADP <=> ATP + 2-ammonio-2-deoxy-D-glucopyranose  (intracellular)
   Genes: HK1 or HKDC1 or HK3 or HK2

Subsystem: Amino sugar and nucleotide sugar metabolism